One subsystem of Lactobacillus heilongjiangensis DSM 28069 (Tjmoutinho/Lactobacillus), a genome-scale metabolic model of Companilactobacillus heilongjiangensis: 29 reactions and 31 genes.
The model file names no subsystems; reactions are grouped by the subsystem or pathway that their identifiers have in BiGG, VMH, KEGG or MetaCyc, so a group may be only a fragment of its pathway.

1. ATP:CMP phosphotransferase, EC 2.7.4.14, 2.7.4.25
   ATP + CMP + H+ <-> ADP + CDP  (cytosol)
   Genes: 1074467_._3_._peg_._871

2. 2'-Deoxycytidine diphosphate:oxidized-thioredoxin 2'-oxidoreductase, EC 1.17.4.1
   CDP + trdrd -> H2O + dCDP + trdox  (cytosol)
   Genes: 1074467_._3_._peg_._1174 and 1074467_._3_._peg_._1175 and 1074467_._3_._peg_._1176

3. ATP:dCMP phosphotransferase, EC 2.7.4.14, 2.7.4.25
   ATP + H+ + dCMP <-> ADP + dCDP  (cytosol)
   Genes: 1074467_._3_._peg_._871

4. NADPH:oxidized-thioredoxin oxidoreductase, EC 1.6.4.5, 1.8.1.9
   NADPH + H+ + trdox <-> NADP + trdrd  (cytosol)
   Genes: 1074467_._3_._peg_._2112 or 1074467_._3_._peg_._2274

5. 2'-Deoxyuridine 5'-triphosphate:oxydized-thioredoxin 2'-oxidoreductase, EC 1.17.4.2
   CTP + trdrd -> H2O + dCTP + trdox  (cytosol)
   Genes: 1074467_._3_._peg_._2089

6. dCTP aminohydrolase (dUMP-forming), EC 3.5.4.30
   2 H2O + dCTP <-> PPi + NH3 + H+ + dUMP  (cytosol)
   Genes: 1074467_._3_._peg_._1624

7. ATP:deoxyuridine 5'-phosphotransferase, EC 2.7.1.21
   ATP + Deoxyuridine <-> ADP + H+ + dUMP  (cytosol)
   Genes: 1074467_._3_._peg_._1477

8. ATP:dUMP phosphotransferase, EC 2.7.4.4, 2.7.4.9
   ATP + H+ + dUMP <-> ADP + dUDP  (cytosol)
   Genes: 1074467_._3_._peg_._705

9. 5,10-Methylenetetrahydrofolate:dUMP C-methyltransferase, EC 2.1.1.45
   5-10-Methylenetetrahydrofolate + dUMP -> dTMP + Dihydrofolate  (cytosol)
   Genes: 1074467_._3_._peg_._2138

10. ATP:thymidine 5'-phosphotransferase, EC 2.7.1.21
   ATP + Thymidine <-> ADP + H+ + dTMP  (cytosol)
   Genes: 1074467_._3_._peg_._1477

11. ATP:dTMP phosphotransferase, EC 2.7.4.12, 2.7.4.13, 2.7.4.9
   ATP + H+ + dTMP <-> ADP + dTDP  (cytosol)
   Genes: 1074467_._3_._peg_._28

12. 2'-Deoxyuridine 5'-triphosphate:oxydized-thioredoxin 2'-oxidoreductase, EC 1.17.4.2
   UTP + trdrd -> H2O + dUTP + trdox  (cytosol)
   Genes: 1074467_._3_._peg_._2089

13. dUTP nucleotidohydrolase, EC 3.6.1.19, 3.6.1.23
   H2O + dUTP -> PPi + 2 H+ + dUMP  (cytosol)
   Genes: 1074467_._3_._peg_._50 or 1074467_._3_._peg_._1318

14. 2'-Deoxyuridine 5'-diphosphate:oxidized-thioredoxin 2'-oxidoreductase, EC 1.17.4.1
   UDP + trdrd -> H2O + dUDP + trdox  (cytosol)
   Genes: 1074467_._3_._peg_._1174 and 1074467_._3_._peg_._1175 and 1074467_._3_._peg_._1176

15. Cytosine aminohydrolase, EC 3.5.4.1
   H2O + H+ + Cytosine -> NH3 + Uracil  (cytosol)
   Genes: 1074467_._3_._peg_._794

16. uracil hydro-lyase (adding D-ribose 5-phosphate;pseudouridine-5'-phosphate-forming), EC 3.2.-.-, 4.2.1.70
   Uracil + ribose-5-phosphate -> H2O + Pseudouridine 5'-phosphate  (cytosol)
   Genes: 1074467_._3_._peg_._1651 and 1074467_._3_._peg_._874

17. UMP:diphosphate phospho-alpha-D-ribosyltransferase, EC 2.4.2.9
   Uracil + PRPP -> PPi + H+ + UMP  (cytosol)
   Genes: 1074467_._3_._peg_._1481 and 1074467_._3_._peg_._1650

18. ATP:UMP phosphotransferase, EC 2.7.4.14, 2.7.4.22, 2.7.4.4
   ATP + H+ + UMP <-> ADP + UDP  (cytosol)
   Genes: 1074467_._3_._peg_._1900 or 1074467_._3_._peg_._705

19. Orotidine-5'-phosphate:diphosphate phospho-alpha-D-ribosyl-transferase, EC 2.4.2.10
   PRPP + Orotate -> PPi + H+ + Orotidylic acid  (cytosol)
   Genes: 1074467_._3_._peg_._543 or 1074467_._3_._peg_._766

20. orotidine-5'-phosphate carboxy-lyase (UMP-forming), EC 4.1.1.23
   H+ + Orotidylic acid -> CO2 + UMP  (cytosol)
   Genes: 1074467_._3_._peg_._544

21. (S)-Dihydroorotate amidohydrolase, EC 3.5.2.3
   H2O + S-Dihydroorotate <-> H+ + N-Carbamoyl-L-aspartate  (cytosol)
   Genes: 1074467_._3_._peg_._545

22. ITP:cytidine 5'-phosphotransferase, EC 2.7.1.48
   ITP + Cytidine <-> CMP + H+ + IDP  (cytosol)
   Genes: 1074467_._3_._peg_._871

23. UTP:L-glutamine amido-ligase (ADP-forming), EC 6.3.4.2
   H2O + ATP + L-Glutamine + UTP -> ADP + Phosphate + L-Glutamate + CTP + 2 H+  (cytosol)
   Genes: 1074467_._3_._peg_._1841 or 1074467_._3_._peg_._1684

24. UTP:ammonia ligase(ADP-forming), EC 6.3.4.2
   ATP + NH3 + UTP <-> ADP + Phosphate + CTP + 2 H+  (cytosol)
   Genes: 1074467_._3_._peg_._1841 or 1074467_._3_._peg_._1684

25. 5-Methylcytosine aminohydrolase, EC 3.5.4.1
   H2O + H+ + 5-Methylcytosine -> NH3 + Thymine  (cytosol)
   Genes: 1074467_._3_._peg_._794

26. hydrogen-carbonate:L-glutamine amido-ligase (ADP-forming, carbamate-phosphorylating), EC 6.3.5.5
   H2O + 2 ATP + L-Glutamine + H2CO3 -> 2 ADP + Phosphate + L-Glutamate + 2 H+ + Carbamoylphosphate  (cytosol)
   Genes: (1074467_._3_._peg_._1148 or 1074467_._3_._peg_._1649) and 1074467_._3_._peg_._1149

27. Carbamoyl-phosphate:L-aspartate carbamoyltransferase, EC 2.1.3.2
   L-Aspartate + Carbamoylphosphate -> Phosphate + H+ + N-Carbamoyl-L-aspartate  (cytosol)
   Genes: 1074467_._3_._peg_._546

28. Deoxycytidine aminohydrolase, EC 3.5.4.14, 3.5.4.5
   H2O + H+ + Deoxycytidine -> NH3 + Deoxyuridine  (cytosol)
   Genes: 1074467_._3_._peg_._1624 or 1074467_._3_._peg_._698

29. Cytidine aminohydrolase, EC 3.5.4.5
   H2O + H+ + Cytidine -> NH3 + Uridine  (cytosol)
   Genes: 1074467_._3_._peg_._1624 or 1074467_._3_._peg_._698

Genes: 1074467_._3_._peg_._871, 1074467_._3_._peg_._2089, 1074467_._3_._peg_._544, 1074467_._3_._peg_._794, 1074467_._3_._peg_._543, 1074467_._3_._peg_._766, 1074467_._3_._peg_._545, 1074467_._3_._peg_._1477, 1074467_._3_._peg_._1651, 1074467_._3_._peg_._874, 1074467_._3_._peg_._1481, 1074467_._3_._peg_._1650, 1074467_._3_._peg_._1841, 1074467_._3_._peg_._1684, 1074467_._3_._peg_._546, 1074467_._3_._peg_._1148, 1074467_._3_._peg_._1649, 1074467_._3_._peg_._1149, 1074467_._3_._peg_._1624, 1074467_._3_._peg_._705, 1074467_._3_._peg_._698, 1074467_._3_._peg_._1174, 1074467_._3_._peg_._1175, 1074467_._3_._peg_._1176, 1074467_._3_._peg_._1900, 1074467_._3_._peg_._50, 1074467_._3_._peg_._1318, 1074467_._3_._peg_._28, 1074467_._3_._peg_._2112, 1074467_._3_._peg_._2274, 1074467_._3_._peg_._2138

Subsystem: Pyrimidine metabolism